One subsystem of 382_genome (pavan-kumar-s/community_modelling), a genome-scale metabolic model of an organism or community that the file does not name: 3 reactions and 2 genes.

- H+ + Oxalate + Succinyl-CoA ⇌ Succinate + Oxalyl-CoA in the cytosol. Succinyl-CoA:oxalate CoA-transferase (EC 2.8.3.2), encoded by NODE_1_1025400_1024156.
- H+ + Oxalyl-CoA → CO2 + Formyl-CoA in the cytosol. oxalyl-CoA carboxy-lyase (formyl-CoA-forming) (EC 4.1.1.8), encoded by NODE_1_1024090_1022426.
- Oxalate + Formyl-CoA ⇌ Formate + Oxalyl-CoA in the cytosol. formyl-CoA:oxalate CoA-transferase (EC 2.8.3.16), encoded by NODE_1_1025400_1024156.

Subsystem: oxalate degradation II